Citrate cycle (TCA cycle) in Nostoc sp. PCC 7107
Subsystem of Path2Models BMID000000142773, a genome-scale metabolic model of Nostoc sp. PCC 7107. It holds 24 reactions and 17 genes.
The model assigns no subsystems; reactions are grouped by the KEGG pathway of their KEGG reaction, so a group may be only a fragment of its pathway. Arrows are two-way because the pipeline did not curate directions.

- H(+) + oxalatosuccinate(3-) <-> CO(2) + 2-oxoglutarate in the intracellular. oxalosuccinate carboxy-lyase (2-oxoglutarate-forming) (EC 1.1.1.41, 1.1.1.42, 4.1.1.-), encoded by Nos7107_2129.
- NAD(+) + isocitrate(3-) <-> NADH(2-) + CO(2) + 2-oxoglutarate in the intracellular. Isocitrate:NAD+ oxidoreductase (decarboxylating) (EC 1.1.1.286, 1.1.1.41), encoded by Nos7107_2129.
- 2 H(+) + CO(2) + 2 reduced ferredoxin + succinyl-CoA(5-) <-> CoA + 2 oxidized ferredoxin + 2-oxoglutarate in the intracellular. 2-oxoglutarate:ferredoxin oxidoreductase (decarboxylating) (EC 1.2.7.3), encoded by Nos7107_0171.
- 2 H(+) + 2-oxoglutarate + Thiamine diphosphate <-> CO(2) + 3-Carboxy-1-hydroxypropyl-ThPP in the intracellular. R00621 (EC 1.2.4.2), encoded by Nos7107_0171.
- [Dihydrolipoyllysine-residue succinyltransferase] S-succinyldihydrolipoyllysine + Thiamine diphosphate <-> 3-Carboxy-1-hydroxypropyl-ThPP + Enzyme N6-(lipoyl)lysine in the intracellular. R03316 (EC 1.2.4.2), encoded by Nos7107_0171.
- H(+) + [Dihydrolipoyllysine-residue acetyltransferase] S-acetyldihydrolipoyllysine + Thiamine diphosphate <-> 2-Hydroxyethyl-ThPP + Enzyme N6-(lipoyl)lysine in the intracellular. R03270 (EC 1.2.4.1), encoded by Nos7107_0253 or Nos7107_1520 or Nos7107_0171 or Nos7107_0265.
- H(+) + H(+) + pyruvate + Thiamine diphosphate <-> CO(2) + 2-Hydroxyethyl-ThPP in the intracellular. pyruvate:thiamin diphosphate acetaldehydetransferase (decarboxylating) (EC 1.2.4.1, 2.2.1.6, 4.1.1.1), encoded by Nos7107_0253 or Nos7107_1520 or Nos7107_0997 or Nos7107_2228 or Nos7107_2737 or Nos7107_0171 or Nos7107_0265.
- H(+) + CO(2) + reduced ferredoxin + acetyl-CoA(4-) <-> CoA + oxidized ferredoxin + pyruvate in the intracellular. pyruvate:ferredoxin 2-oxidoreductase (CoA-acetylating) (EC 1.2.7.-, 1.2.7.1), encoded by Nos7107_0171 or Nos7107_0253 or Nos7107_0265 or Nos7107_1520 or Nos7107_3571.
- CO(2) + ADP + phosphoenolpyruvate <-> ATP + oxaloacetate in the intracellular. ATP:oxaloacetate carboxy-lyase (transphosphorylating;phosphoenolpyruvate-forming) (EC 4.1.1.49), encoded by Nos7107_5328.
- H2O + acetyl-CoA(4-) + oxaloacetate <-> H(+) + CoA + citrate in the intracellular. acetyl-CoA:oxaloacetate C-acetyltransferase (thioester-hydrolysing) (EC 2.3.3.1, 2.3.3.3, 4.1.3.7), encoded by Nos7107_4383.
- H2O + cis-aconitate(3-) <-> citrate in the intracellular. citrate hydro-lyase (cis-aconitate-forming) (EC 4.2.1.3, 4.2.1.4), encoded by Nos7107_1157.
- CoA + citrate + ATP <-> acetyl-CoA(4-) + oxaloacetate + ADP + phosphate in the intracellular. acetyl-CoA:oxaloacetate C-acetyltransferase [(pro-S)-carboxymethyl-forming, ADP-phosphorylating] (EC 2.3.3.8, 4.1.3.6), encoded by Nos7107_4383.
- dihydrolipoylprotein + acetyl-CoA(4-) <-> CoA + [Dihydrolipoyllysine-residue acetyltransferase] S-acetyldihydrolipoyllysine in the intracellular. acetyl-CoA:enzyme N6-(dihydrolipoyl)lysine S-acetyltransferase (EC 2.3.1.12), encoded by Nos7107_0265 or Nos7107_0171 or Nos7107_0253 or Nos7107_1520.
- H(+) + NADH(2-) + oxaloacetate <-> NAD(+) + (S)-malate in the intracellular. (S)-malate:NAD+ oxidoreductase (EC 1.1.1.299, 1.1.1.37, 1.1.1.38), encoded by Nos7107_0916.
- H(+) + NADH(2-) + Enzyme N6-(lipoyl)lysine <-> dihydrolipoylprotein + NAD(+) in the intracellular. enzyme N6-(dihydrolipoyl)lysine:NAD+ oxidoreductase (EC 1.8.1.4), encoded by Nos7107_0171 or Nos7107_0253 or Nos7107_0265 or Nos7107_1520.
- dihydrolipoylprotein + succinyl-CoA(5-) <-> CoA + [Dihydrolipoyllysine-residue succinyltransferase] S-succinyldihydrolipoyllysine in the intracellular. succinyl-CoA:enzyme N6-(dihydrolipoyl)lysine S-succinyltransferase (EC 2.3.1.61), encoded by Nos7107_0171.
- H(+) + oxaloacetate + GTP <-> CO(2) + GDP(2-) + phosphoenolpyruvate in the intracellular. GTP:oxaloacetate carboxy-lyase (adding GTP;phosphoenolpyruvate-forming) (EC 4.1.1.32), encoded by Nos7107_5328.
- H(+) + CO(2) + phosphoenolpyruvate + IDP <-> ITP(3-) + oxaloacetate in the intracellular. ITP:oxaloacetate carboxy-lyase (adding ITP; phosphoenolpyruvate-forming) (EC 4.1.1.32, 4.1.1.49), encoded by Nos7107_5328.
- H(+) + phosphate + IDP + succinyl-CoA(5-) <-> CoA + succinate(2-) + ITP(3-) in the intracellular. Succinate:CoA ligase (IDP-forming) (EC 6.2.1.4), encoded by Nos7107_2037 or Nos7107_2038.
- ADP + phosphate + succinyl-CoA(5-) <-> CoA + succinate(2-) + ATP in the intracellular. Succinate:CoA ligase (ADP-forming) (EC 6.2.1.4, 6.2.1.5), encoded by Nos7107_2037 or Nos7107_2038.
- H(+) + CoA + succinate(2-) + GTP <-> GDP(2-) + phosphate + succinyl-CoA(5-) in the intracellular. Succinate:CoA ligase (GDP-forming) (EC 6.2.1.4), encoded by Nos7107_2037 or Nos7107_2038.
- succinate(2-) + Ubiquinone <-> Ubiquinol + fumarate(2-) in the intracellular. Succinate:ubiquinone oxidoreductase (EC 1.3.5.1), encoded by Nos7107_1582 or Nos7107_1619.
- H(+) + oxalatosuccinate(3-) + NADPH <-> NADP(+) + isocitrate(3-) in the intracellular. Isocitrate:NADP+ oxidoreductase (EC 1.1.1.42), encoded by Nos7107_2129.
- H2O + cis-aconitate(3-) <-> isocitrate(3-) in the intracellular. isocitrate hydro-lyase (cis-aconitate-forming) (EC 4.2.1.3), encoded by Nos7107_1157.

Genes: Nos7107_0253, Nos7107_1520, Nos7107_0997, Nos7107_2228, Nos7107_2737, Nos7107_0171, Nos7107_0265, Nos7107_2037, Nos7107_2038, Nos7107_2129, Nos7107_1157, Nos7107_4383, Nos7107_0916, Nos7107_3571, Nos7107_5328, Nos7107_1582, Nos7107_1619